Organism: Homo sapiens
Category: Metabolic

## Description
A triglyceride (TG, triacylglycerol, TAG, or triacylglyceride) is an ester derived from glycerol and three fatty acids. Triglycerides are the main constituents of body fat in humans and other animals, as well as vegetable fat. They are also present in the blood to enable the bidirectional transference of adipose fat and blood glucose from the liver, and are a major component of human skin oils. (Wikipedia) De novo biosynthesis of triglycerides is also known as the phosphatidic acid pathway, and it is mainly associated with the liver and adipose tissue. All membrane-localized enzymes are coloured dark green in the image. First, dihydroxyacetone phosphate (or glycerone phosphate) from glycolysis is used by the cytosolic enzyme glycerol-3-phosphate dehydrogenase [NAD(+)] to synthesize sn-glycerol 3-phosphate. Second, the mitochondrial outer membrane enzyme glycerol-3-phosphate acyltransferase esterifies an acyl-group to the sn-1 position of sn-glycerol 3-phosphate to form 1-acyl-sn-glycerol 3-phosphate (lysophosphatidic acid or LPA). The next three steps are localized to the endoplasmic reticulum membrane. The enzyme 1-acyl-sn-glycerol-3-phosphate acyltransferase converts LPA into phosphatidic acid (1,2-diacyl-sn-glycerol 3-phosphate) by esterifying an acyl-group to the sn-2 position of the glycerol backbone. Next, magnesium-dependent phosphatidate phosphatase catalyzes the conversion of phosphatidic acid into diacylglycerol. Last, the enzyme diacylglycerol O-acyltransferase synthesizes triacylglycerol from diacylglycerol and a fatty acyl-CoA.

## Steps
1. NADH + Dihydroxyacetone phosphate + Hydrogen Ion => NAD + Glycerol 3-phosphate; catalyst: Glycerol-3-phosphate dehydrogenase [NAD(+)], cytoplasmic (GPD1)
2. Isodocosanoyl-CoA + Glycerol 3-phosphate => Coenzyme A + LPA(i-22:0/0:0); catalyst: Glycerol-3-phosphate acyltransferase 1, mitochondrial (GPAM)
3. LPA(i-22:0/0:0) + Isododecanoyl-CoA => Coenzyme A + PA(i-22:0/i-12:0); catalyst: 1-acyl-sn-glycerol-3-phosphate acyltransferase alpha (AGPAT1)
4. Water + PA(i-22:0/i-12:0) => DG(i-22:0/i-12:0/0:0) + Phosphate; catalyst: Phosphatidate phosphatase LPIN1 (LPIN1)
5. DG(i-22:0/i-12:0/0:0) + Palmityl-CoA => Coenzyme A + TG(i-22:0/i-12:0/16:0); catalyst: Diacylglycerol O-acyltransferase 1 (DGAT1)

## Linked pathways
Glycolysis via Dihydroxyacetone phosphate

## Proteins
Glycerol-3-phosphate acyltransferase 1, mitochondrial (GPAM, Q9HCL2); Glycerol-3-phosphate dehydrogenase [NAD(+)], cytoplasmic (GPD1, P21695); 1-acyl-sn-glycerol-3-phosphate acyltransferase alpha (AGPAT1, Q99943); Diacylglycerol O-acyltransferase 1 (DGAT1, O75907); Phosphatidate phosphatase LPIN1 (LPIN1, Q14693)

## Metabolites
Coenzyme A; DG(i-22:0/i-12:0/0:0); Dihydroxyacetone phosphate; Glycerol 3-phosphate; Hydrogen Ion; Isodocosanoyl-CoA; Isododecanoyl-CoA; LPA(i-22:0/0:0); NAD; NADH; PA(i-22:0/i-12:0); Palmityl-CoA; Phosphate; TG(i-22:0/i-12:0/16:0); Water

## References
PMID 18238778, PMID 21873652, PMID 16214399, PMID 8944226, PMID 24549054, PMID 7772607, PMID 14702039, PMID 17974005

Pathway: De Novo Triacylglycerol Biosynthesis TG(i-22:0/i-12:0/16:0) (SMP0042106, PW043010)